Cardiolipin Biosynthesis CL(16:0/16:1(9Z)/16:0/18:1(11Z)) (SMP0077253, PW078269)

Organism: Bos taurus
Category: Metabolic

Summary:
Cardiolipin (CL) is an important component of the inner mitochondrial membrane where it constitutes about 20% of the total lipid composition. It is essential for the optimal function of numerous enzymes that are involved in mitochondrial energy metabolism. (Wikipedia) Cardiolipin biosynthesis occurs mainly in the mitochondria, but there also exists an alternative synthesis route for CDP-diacylglycerol that takes place in the endoplasmic reticulum. This second route may supplement this pathway. All membrane-localized enzymes are coloured dark green in the image. First, dihydroxyacetone phosphate (or glycerone phosphate) from glycolysis is used by the cytosolic enzyme glycerol-3-phosphate dehydrogenase [NAD(+)] to synthesize sn-glycerol 3-phosphate. Second, the mitochondrial outer membrane enzyme glycerol-3-phosphate acyltransferase esterifies an acyl-group to the sn-1 position of sn-glycerol 3-phosphate to form 1-acyl-sn-glycerol 3-phosphate (lysophosphatidic acid or LPA). Third, the enzyme 1-acyl-sn-glycerol-3-phosphate acyltransferase converts LPA into phosphatidic acid (PA or 1,2-diacyl-sn-glycerol 3-phosphate) by esterifying an acyl-group to the sn-2 position of the glycerol backbone. PA is then transferred to the inner mitochondrial membrane to continue cardiolipin synthesis. Fourth, magnesium-dependent phosphatidate cytidylyltransferase catalyzes the conversion of PA into CDP-diacylglycerol. Fifth, CDP-diacylglycerol--glycerol-3-phosphate 3-phosphatidyltransferase synthesizes phosphatidylglycerophosphate (PGP). Sixth, phosphatidylglycerophosphatase and protein-tyrosine phosphatase dephosphorylates PGP to form phosphatidylglycerol (PG). Last, cardiolipin synthase catalyzes the synthesis of cardiolipin by transferring a phosphatidyl group from a second CDP-diacylglycerol to PG. It requires a divalent metal cation cofactor.

Proteins:
Glycerol-3-phosphate dehydrogenase [NAD(+)], cytoplasmic (GPD1, Q5EA88); Phosphatidate cytidylyltransferase 2 (CDS2, A0JNC1); Dihydroxyacetone phosphate acyltransferase (GNPAT, A4IF87); CDP-diacylglycerol--glycerol-3-phosphate 3-phosphatidyltransferase, mitochondrial (PGS1, Q2KJ28); CRLS1 protein (CRLS1, A5PJS7); Protein tyrosine phosphatase, mitochondrial 1 (PTPMT1, Q2NKZ7); 1-acyl-sn-glycerol-3-phosphate acyltransferase delta (AGPAT4, Q5E9R2)

Metabolites:
CDP-DG(16:0/16:1(9Z)); CDP-DG(16:0/18:1(11Z)); CL(16:0/16:1(9Z)/16:0/18:1(11Z)); Coenzyme A; Cytidine monophosphate; Cytidine triphosphate; Dihydroxyacetone phosphate; Glycerol 3-phosphate; Hydrogen Ion; LPA(16:0/0:0); NAD; NADH; PA(16:0/16:1(9Z)); PG(16:0/16:1(9Z)); PGP(16:0/16:1(9Z)); Palmitoleyl-CoA; Palmityl-CoA; Phosphate; Pyrophosphate; Water

Steps:
1. NADH + Dihydroxyacetone phosphate + Hydrogen Ion => NAD + Glycerol 3-phosphate; catalysed by Glycerol-3-phosphate dehydrogenase [NAD(+)], cytoplasmic (GPD1)
2. Palmityl-CoA + Glycerol 3-phosphate => Coenzyme A + LPA(16:0/0:0); catalysed by Dihydroxyacetone phosphate acyltransferase (GNPAT)
3. LPA(16:0/0:0) + Palmitoleyl-CoA => Coenzyme A + PA(16:0/16:1(9Z)); catalysed by 1-acyl-sn-glycerol-3-phosphate acyltransferase delta (AGPAT4)
4. Transport: PA(16:0/16:1(9Z)) [Mitochondrial Outer Membrane] => PA(16:0/16:1(9Z)) [Mitochondrial Inner Membrane]
5. Cytidine triphosphate + PA(16:0/16:1(9Z)) => CDP-DG(16:0/16:1(9Z)) + Pyrophosphate; catalysed by Phosphatidate cytidylyltransferase 2 (CDS2); EC 2.7.7.41
6. CDP-DG(16:0/16:1(9Z)) + Glycerol 3-phosphate => PGP(16:0/16:1(9Z)) + Cytidine monophosphate; catalysed by CDP-diacylglycerol--glycerol-3-phosphate 3-phosphatidyltransferase, mitochondrial (PGS1); EC 2.7.8.5
7. PGP(16:0/16:1(9Z)) + Water => PG(16:0/16:1(9Z)) + Phosphate; catalysed by Protein tyrosine phosphatase, mitochondrial 1 (PTPMT1)
8. PG(16:0/16:1(9Z)) + CDP-DG(16:0/18:1(11Z)) => Cytidine monophosphate + CL(16:0/16:1(9Z)/16:0/18:1(11Z)); catalysed by CRLS1 protein (CRLS1)

Linked pathways:
Glycolysis via Dihydroxyacetone phosphate